Glycine, serine, alanine, and threonine metabolism in Lactobacillus buchneri ATCC 11577
Subsystem of AGORA 1.03 Lactobacillus buchneri ATCC 11577, a genome-scale metabolic model of Lactobacillus buchneri ATCC 11577. It holds 20 reactions and 28 genes.

1. L-2-amino-3-oxobutanoate decarboxylation (spontaneous), EC 1.1.1.381
   L-2-amino-3-oxobutanoic acid + H+ → ammonioacetone + CO2  (cytosol)

2. aspartate kinase, irreversible
   L-aspartate(1-) + ATP → 4-Phospho-L-aspartate + ADP  (cytosol)
   Genes: 525318.3.peg.1544 or 525318.3.peg.1683 or 525318.3.peg.855

3. aspartate-semialdehyde dehydrogenase, EC 1.2.1.11
   L-Aspartate 4-semialdehyde + NADP+ + phosphate ⇌ 4-Phospho-L-aspartate + H+ + NADPH  (cytosol)
   Genes: 525318.3.peg.1551

4. betaine-aldehyde dehydrogenase, EC 1.2.1.8
   betaine aldehyde + H2O + NAD+ → glycine betaine + 2 H+ + NADH  (cytosol)
   Genes: 525318.3.peg.2328

5. betaine-aldehyde dehydrogenase, EC 1.2.1.8
   betaine aldehyde + H2O + NADP+ → glycine betaine + 2 H+ + NADPH  (cytosol)
   Genes: 525318.3.peg.2328

6. glycine cleavage complex, EC 2.1.2.10
   S-Aminomethyldihydrolipoylprotein + 5,6,7,8-Tetrahydrofolate → Dihydrolipolprotein + 5,10-Methylenetetrahydrofolate + Ammonium  (cytosol)
   Genes: (525318.3.peg.1183 and 525318.3.peg.1850) or 525318.3.peg.191 or 525318.3.peg.41

7. glycine-cleavage complex, EC 1.8.1.4
   Dihydrolipolprotein + NAD+ → H+ + Lipoylprotein + NADH  (cytosol)
   Genes: (525318.3.peg.1183 and 525318.3.peg.1850) or 525318.3.peg.191 or 525318.3.peg.191 or 525318.3.peg.41 or 525318.3.peg.41

8. Glycine Hydroxymethyltransferase, Reversible, EC 2.1.2.1
   L-serine + 5,6,7,8-Tetrahydrofolate ⇌ Glycine + H2O + 5,10-Methylenetetrahydrofolate  (cytosol)
   Genes: 525318.3.peg.1835

9. homoserine dehydrogenase (NADH)
   L-homoserine + NAD+ ⇌ L-Aspartate 4-semialdehyde + H+ + NADH  (cytosol)
   Genes: 525318.3.peg.856

10. homoserine dehydrogenase (NADPH), EC 1.1.1.3
   L-homoserine + NADP+ ⇌ L-Aspartate 4-semialdehyde + H+ + NADPH  (cytosol)
   Genes: 525318.3.peg.856

11. homoserine kinase, EC 2.7.1.39
   ATP + L-homoserine → ADP + H+ + O-phosphonato-L-homoserine(2-)  (cytosol)
   Genes: 525318.3.peg.1806 or 525318.3.peg.2649 or 525318.3.peg.858

12. Threonine Synthase, EC 4.2.3.1
   H2O + O-phosphonato-L-homoserine(2-) → phosphate + L-threonine  (cytosol)
   Genes: 525318.3.peg.857

13. L-Threonine Deaminase, EC 4.3.1.19
   L-threonine → 2-Oxobutanoate + Ammonium  (cytosol)
   Genes: 525318.3.peg.1475

14. 3-Phospho-D-glycerateNAD+ 2-oxidoreductase
   3-Phospho-D-glycerate + NAD+ ⇌ 3-phosphonatooxypyruvate(3-) + H+ + NADH  (cytosol)
   Genes: 525318.3.peg.1246 or 525318.3.peg.15 or 525318.3.peg.1612 or 525318.3.peg.1690 or 525318.3.peg.2186 or 525318.3.peg.637 or 525318.3.peg.665

15. Phosphoserine Transaminase, EC 2.6.1.52
   3-phosphonatooxypyruvate(3-) + L-glutamate(1-) → 2-Oxoglutarate + O-Phospho-L-serine  (cytosol)
   Genes: 525318.3.peg.16

16. Phosphoserine Phosphatase (L-Serine), EC 3.1.3.3
   H2O + O-Phospho-L-serine → phosphate + L-serine  (cytosol)

17. serine-pyruvate aminotransferase, EC 2.6.1.51
   pyruvate + L-serine ⇌ L-alanine + 3-hydroxypyruvate  (cytosol)
   Genes: 525318.3.peg.1654

18. glycerate dehydrogenase
   H+ + 3-hydroxypyruvate + NADH ⇌ D-glycerate + NAD+  (cytosol)
   Genes: 525318.3.peg.1012

19. Glycerate dehydrogenase (NADP)
   H+ + 3-hydroxypyruvate + NADPH ⇌ D-glycerate + NADP+  (cytosol)
   Genes: 525318.3.peg.1012

20. d_Serine deaminase, EC 4.3.1.18
   D-serine → Ammonium + pyruvate  (cytosol)
   Genes: 525318.3.peg.780 and 525318.3.peg.781